Reactions with no subsystem in Komagataella phaffii GS115 (part 10 of 129)
Subsystem of modelPP_EST (edkerk/pcSecYeastSpecies), a genome-scale metabolic model of Komagataella phaffii GS115. It holds 18090 reactions and 849 genes.

reaction | equation | compartment | EC | gene rule | PMID
FAS2_4_no_1_fwd: (3R)-3-Hydroxybutanoyl-[acyl-carrier protein]:NADP+ oxidoreductase | H+ + NADPH + Acetoacetyl-[acp] → NADP + (3R)-3-Hydroxybutanoyl-[acyl-carrier protein] | cytoplasm | - | PAS_chr1-4_0295 and PAS_chr1-1_0008 | -
FAS3_4_no_1_fwd: (3R)-3-Hydroxybutanoyl-[acyl-carrier-protein] hydro-lyase | (3R)-3-Hydroxybutanoyl-[acyl-carrier protein] → H2O + But-2-enoyl-[acyl-carrier protein] | cytoplasm | - | PAS_chr1-4_0295 and PAS_chr1-1_0008 | -
FAS4_4_no_1_fwd: Butyryl-[acyl-carrier protein] reductase | H+ + NADPH + But-2-enoyl-[acyl-carrier protein] → NADP + Butyryl-[acp] | cytoplasm | - | PAS_chr1-4_0295 and PAS_chr1-1_0008 | -
FAS1_6_no_1_fwd: butyryl-[acyl-carrier protein]:malonyl-[acyl-carrier-protein] | Malonyl-[acyl-carrier protein] + Butyryl-[acp] → CO2 + acyl carrier protein + 3-Oxohexanoyl-[acp] | cytoplasm | - | PAS_chr1-4_0295 and PAS_chr1-1_0008 | -
FAS2_6_no_1_fwd: (3R)-3-Hydroxyhexanoyl-[acyl-carrier-protein]:NADP+ oxidoreductase | H+ + NADPH + 3-Oxohexanoyl-[acp] → NADP + (R)-3-Hydroxyhexanoyl-[acp] | cytoplasm | - | PAS_chr1-4_0295 and PAS_chr1-1_0008 | -
FAS3_6_no_1_fwd: (3R)-3-Hydroxyhexanoyl-[acyl-carrier-protein] hydro-lyase | (R)-3-Hydroxyhexanoyl-[acp] → H2O + trans-Hex-2-enoyl-[acp] | cytoplasm | - | PAS_chr1-4_0295 and PAS_chr1-1_0008 | -
FAS4_6_no_1_fwd: Hexanoyl-[acyl-carrier protein] reductase | H+ + NADPH + trans-Hex-2-enoyl-[acp] → NADP + Hexanoyl-[acp] | cytoplasm | - | PAS_chr1-4_0295 and PAS_chr1-1_0008 | -
FAS1_8_no_1_fwd: hexanoyl-[acyl-carrier protein]:malonyl-[acyl-carrier-protein] | Malonyl-[acyl-carrier protein] + Hexanoyl-[acp] → CO2 + acyl carrier protein + 3-Oxooctanoyl-[acp] | cytoplasm | - | PAS_chr1-4_0295 and PAS_chr1-1_0008 | -
FAS2_8_no_1_fwd: (3R)-3-Hydroxyoctanoyl-[acyl-carrier-protein]:NADP+ oxidoreductase | H+ + NADPH + 3-Oxooctanoyl-[acp] → NADP + (3R)-3-Hydroxyoctanoyl-[acyl-carrier protein] | cytoplasm | - | PAS_chr1-4_0295 and PAS_chr1-1_0008 | -
FAS3_8_no_1_fwd: (3R)-3-Hydroxyoctanoyl-[acyl-carrier-protein] hydro-lyase | (3R)-3-Hydroxyoctanoyl-[acyl-carrier protein] → H2O + trans-Oct-2-enoyl-[acp] | cytoplasm | - | PAS_chr1-4_0295 and PAS_chr1-1_0008 | -
FAS4_8_no_1_fwd: Octanoyl-[acyl-carrier protein] reductase | H+ + NADPH + trans-Oct-2-enoyl-[acp] → NADP + Octanoyl-ACP | cytoplasm | - | PAS_chr1-4_0295 and PAS_chr1-1_0008 | -
FAS1_10_no_1_fwd: Octanoyl-[acyl-carrier protein]:malonyl-[acyl-carrier-protein] | Malonyl-[acyl-carrier protein] + Octanoyl-ACP → CO2 + acyl carrier protein + 3-Oxodecanoyl-[acp] | cytoplasm | - | PAS_chr1-4_0295 and PAS_chr1-1_0008 | -
FAS2_10_no_1_fwd: (3R)-3-Hydroxydecanoyl-[acyl-carrier-protein]:NADP+ oxidoreductase | H+ + NADPH + 3-Oxodecanoyl-[acp] → NADP + (3R)-3-Hydroxydecanoyl-[acyl-carrier protein] | cytoplasm | - | PAS_chr1-4_0295 and PAS_chr1-1_0008 | -
FAS3_10_no_1_fwd: (3R)-3-Hydroxydecanoyl-[acyl-carrier-protein] hydro-lyase | (3R)-3-Hydroxydecanoyl-[acyl-carrier protein] → H2O + trans-Dec-2-enoyl-[acp] | cytoplasm | - | PAS_chr1-4_0295 and PAS_chr1-1_0008 | -
FAS4_10_no_1_fwd: Decanoyl-[acyl-carrier protein] reductase | H+ + NADPH + trans-Dec-2-enoyl-[acp] → NADP + Decanoyl-ACP | cytoplasm | - | PAS_chr1-4_0295 and PAS_chr1-1_0008 | -
FAS1_12_no_1_fwd: Decanoyl-[acyl-carrier protein]:malonyl-[acyl-carrier-protein] | Malonyl-[acyl-carrier protein] + Decanoyl-ACP → CO2 + acyl carrier protein + 3-Oxododecanoyl-[acp] | cytoplasm | - | PAS_chr1-4_0295 and PAS_chr1-1_0008 | -
FAS2_12_no_1_fwd: (3R)-3-Hydroxydodecanoyl-[acyl-carrier-protein]:NADP+ oxidoreductase | H+ + NADPH + 3-Oxododecanoyl-[acp] → NADP + (R)-3-Hydroxydodecanoyl-[acp] | cytoplasm | - | PAS_chr1-4_0295 and PAS_chr1-1_0008 | -
FAS3_12_no_1_fwd: (3R)-3-Hydroxydodecanoyl-[acyl-carrier-protein] hydro-lyase | (R)-3-Hydroxydodecanoyl-[acp] → H2O + trans-Dodec-2-enoyl-[acp] | cytoplasm | - | PAS_chr1-4_0295 and PAS_chr1-1_0008 | -
FAS4_12_no_1_fwd: Dodecanoyl-[acyl-carrier protein] reductase | H+ + NADPH + trans-Dodec-2-enoyl-[acp] → NADP + Dodecanoyl-ACP | cytoplasm | - | PAS_chr1-4_0295 and PAS_chr1-1_0008 | -
FAS1_14_no_1_fwd: dodecanoyl-[acyl-carrier-protein]:malonyl-[acyl-carrier-protein] | Malonyl-[acyl-carrier protein] + Dodecanoyl-ACP → CO2 + acyl carrier protein + 3-Oxotetradecanoyl-[acp] | cytoplasm | - | PAS_chr1-4_0295 and PAS_chr1-1_0008 | -
FAS2_14_no_1_fwd: (3R)-3-Hydroxytetradecanoyl-[acyl-carrier-protein]:NADP+ | H+ + NADPH + 3-Oxotetradecanoyl-[acp] → NADP + (3R)-3-Hydroxytetradecanoyl-[acyl-carrier protein] | cytoplasm | - | PAS_chr1-4_0295 and PAS_chr1-1_0008 | -
FAS3_14_no_1_fwd: (3R)-3-Hydroxymiristoyl-[acyl-carrier-protein] hydro-lyase | (3R)-3-Hydroxytetradecanoyl-[acyl-carrier protein] → H2O + trans-Tetradec-2-enoyl-[acp] | cytoplasm | - | PAS_chr1-4_0295 and PAS_chr1-1_0008 | -
FAS4_14_no_1_fwd: Tetradecanoyl-[acyl-carrier protein] reductase | H+ + NADPH + trans-Tetradec-2-enoyl-[acp] → NADP + Myristoyl-ACP | cytoplasm | - | PAS_chr1-4_0295 and PAS_chr1-1_0008 | -
FAS1_16_no_1_fwd: Tetradecanoyl-[acyl-carrier protein]:malonyl-[acyl-carrier-protein] | Malonyl-[acyl-carrier protein] + Myristoyl-ACP → CO2 + acyl carrier protein + 3-Oxohexadecanoyl-[acp] | cytoplasm | - | PAS_chr1-4_0295 and PAS_chr1-1_0008 | -
FAS2_16_no_1_fwd: (3R)-3-Hydroxypalmitoyl-[acyl-carrier-protein]:NADP+ oxidoreductase | H+ + NADPH + 3-Oxohexadecanoyl-[acp] → NADP + (3R)-3-Hydroxypalmitoyl-[acyl-carrier protein] | cytoplasm | - | PAS_chr1-4_0295 and PAS_chr1-1_0008 | -
FAS3_16_no_1_fwd: (3R)-3-Hydroxypalmitoyl-[acyl-carrier-protein] hydro-lyase | (3R)-3-Hydroxypalmitoyl-[acyl-carrier protein] → H2O + trans-Hexadec-2-enoyl-[acp] | cytoplasm | - | PAS_chr1-4_0295 and PAS_chr1-1_0008 | -
FAS4_16_no_1_fwd: Hexadecanoyl-[acyl-carrier protein]:malonyl-CoA | H+ + NADPH + trans-Hexadec-2-enoyl-[acp] → NADP + Palmitoyl-ACP | cytoplasm | - | PAS_chr1-4_0295 and PAS_chr1-1_0008 | -
FAS1_18_no_1_fwd: hexadecanoyl-[acyl-carrier-protein]:malonyl-[acyl-carrier-protein] | Malonyl-[acyl-carrier protein] + Palmitoyl-ACP → CO2 + acyl carrier protein + 3-Oxostearoyl-[acp] | cytoplasm | - | PAS_chr1-4_0295 and PAS_chr1-1_0008 | -
FAS2_18_no_1_fwd: (3R)-3-Hydroxystearoyl-[acyl-carrier-protein]:NADP+ oxidoreductase | H+ + NADPH + 3-Oxostearoyl-[acp] → NADP + 3-Hydroxyoctadecanoyl-[acp] | cytoplasm | - | PAS_chr1-4_0295 and PAS_chr1-1_0008 | -
FAS3_18_no_1_fwd: (3R)-3-hydroxystearoyl ACP dehydrase | 3-Hydroxyoctadecanoyl-[acp] → H2O + (2E)-Octadecenoyl-[acp] | cytoplasm | - | PAS_chr1-4_0295 and PAS_chr1-1_0008 | -
FAS4_18_no_1_fwd: Octadecanenoyl-[acyl-carrier protein] reductase | H+ + NADPH + (2E)-Octadecenoyl-[acp] → NADP + Octadecanoyl-ACP | cytoplasm | - | PAS_chr1-4_0295 and PAS_chr1-1_0008 | -
FAS5_18_no_1_fwd: Octadecanoyl CoA transferase | CoA + Octadecanoyl-ACP → Stearoyl-CoA + acyl carrier protein | cytoplasm | - | PAS_chr1-4_0295 and PAS_chr1-1_0008 | -
FAS5_16_no_1_fwd: Hexadecanoyl CoA transferase | CoA + Palmitoyl-ACP → Palmitoyl-CoA + acyl carrier protein | cytoplasm | - | PAS_chr1-4_0295 and PAS_chr1-1_0008 | -
FAS5_14_no_1_fwd: Tetradecanoyl CoA transferase | CoA + Myristoyl-ACP → acyl carrier protein + Tetradecanoyl-CoA | cytoplasm | - | PAS_chr1-4_0295 and PAS_chr1-1_0008 | -
FAS5_12_no_1_fwd: Dodecanoyl CoA transfarase | CoA + Dodecanoyl-ACP → acyl carrier protein + Dodecanoyl-CoA | cytoplasm | - | PAS_chr1-4_0295 and PAS_chr1-1_0008 | -
HISTP_no_1_fwd: histidinol-phosphatase | H2O + L-Histidinol phosphate → Phosphate + L-Histidinol | cytoplasm | - | PAS_chr1-1_0397 | -
HISTD1_no_1_fwd: histidinol dehydrogenase (step 1) | NAD+ + L-Histidinol → H+ + NADH + L-Histidinal | cytoplasm | - | PAS_chr1-4_0160 | -
HISTD_no_1_fwd: histidinol dehydrogenase (step 2) | H2O + NAD+ + L-Histidinal → 2 H+ + NADH + L-Histidine | cytoplasm | - | PAS_chr1-4_0160 | -
RNDR1_no_1_fwd: ribonucleoside-diphosphate reductase (ADP) | ADP + Reduced thioredoxin → H2O + dADP + Oxidized thioredoxin | cytoplasm | - | PAS_chr1-1_0282 and PAS_chr4_0197 | -
RNDR1_no_2_fwd: ribonucleoside-diphosphate reductase (ADP) | ADP + Reduced thioredoxin → H2O + dADP + Oxidized thioredoxin | cytoplasm | - | PAS_chr2-1_0209 | -
RNDR1_no_3_fwd: ribonucleoside-diphosphate reductase (ADP) | ADP + Reduced thioredoxin → H2O + dADP + Oxidized thioredoxin | cytoplasm | - | PAS_chr1-1_0282 | -
RNDR2_no_1_fwd: ribonucleoside-diphosphate reductase (GDP) | GDP + Reduced thioredoxin → H2O + dGDP + Oxidized thioredoxin | cytoplasm | - | PAS_chr1-1_0282 and PAS_chr4_0197 | -
RNDR2_no_2_fwd: ribonucleoside-diphosphate reductase (GDP) | GDP + Reduced thioredoxin → H2O + dGDP + Oxidized thioredoxin | cytoplasm | - | PAS_chr2-1_0209 | -
RNDR2_no_3_fwd: ribonucleoside-diphosphate reductase (GDP) | GDP + Reduced thioredoxin → H2O + dGDP + Oxidized thioredoxin | cytoplasm | - | PAS_chr1-1_0282 | -
RNDR4_no_1_fwd: ribonucleoside-diphosphate reductase (UDP) | UDP + Reduced thioredoxin → H2O + Oxidized thioredoxin + dUDP | cytoplasm | - | PAS_chr4_0284 | -
RNDR4_no_2_fwd: ribonucleoside-diphosphate reductase (UDP) | UDP + Reduced thioredoxin → H2O + Oxidized thioredoxin + dUDP | cytoplasm | - | PAS_chr1-1_0282 and PAS_chr4_0197 | -
DEDOLPP_no_2_fwd: Dehydrodolichol-PP phosphatase | H2O + Dehydrodolichol diphosphate → Diphosphate + Dehydrodolichol | cytoplasm | - | PAS_chr1-1_0498 | -
DHDPP_no_2_fwd: Farnesyl diphosphate:Isopentenyl diphosphate farnesyl cistransferase | 13 Isopentenyl diphosphate + Farnesyl diphosphate → 13 Diphosphate + Dehydrodolichol diphosphate | cytoplasm | - | PAS_chr1-1_0424 | -
Coq1_no_1_fwd: Coq1 | 2 Isopentenyl diphosphate + Geranylgeranyl diphosphate → 2 Diphosphate + all-trans-Hexaprenyl diphosphate | cytoplasm | - | PAS_chr3_0291 | -
Coq1_no_2_fwd: Coq1 | 2 Isopentenyl diphosphate + Geranylgeranyl diphosphate → 2 Diphosphate + all-trans-Hexaprenyl diphosphate | cytoplasm | - | PAS_chr4_0819 | -
DMATT_no_1_fwd: dimethylallyltranstransferase | Isopentenyl diphosphate + Dimethylallyl diphosphate → Diphosphate + Geranyl diphosphate | cytoplasm | - | PAS_chr1-4_0314 | -
GRTT_no_1_fwd: geranyltranstransferase | Isopentenyl diphosphate + Geranyl diphosphate → Diphosphate + Farnesyl diphosphate | cytoplasm | - | PAS_chr1-4_0314 | -
FRTT_no_1_fwd: farnesyltranstransferase | Isopentenyl diphosphate + Farnesyl diphosphate → Diphosphate + Geranylgeranyl diphosphate | cytoplasm | - | PAS_chr3_1007 | -
SQLS_no_1_fwd: Squalene synthase | H+ + NADPH + 2 Farnesyl diphosphate → 2 Diphosphate + NADP + Squalene | cytoplasm | - | PAS_chr3_0317 | -
GRTT_no_2_fwd: geranyltranstransferase | Isopentenyl diphosphate + Geranyl diphosphate → Diphosphate + Farnesyl diphosphate | cytoplasm | - | PAS_chr3_1007 | -
DMATT_no_2_fwd: dimethylallyltranstransferase | Isopentenyl diphosphate + Dimethylallyl diphosphate → Diphosphate + Geranyl diphosphate | cytoplasm | - | PAS_chr3_1007 | -
IPDDI_no_1_fwd: isopentenyl-diphosphate D-isomerase | Isopentenyl diphosphate → Dimethylallyl diphosphate | cytoplasm | - | PAS_chr1-4_0429 | -
TRNADMPPT_no_1_fwd: delta2-isopentenyl-diphosphate:tRNA isopentenyltransferase | Dimethylallyl diphosphate + tRNA → Diphosphate + tRNA containing 6-isopentenyladenosine | cytoplasm | - | PAS_chr1-3_0185 | -
IPDDI_no_1_rvs: isopentenyl-diphosphate D-isomerase | Dimethylallyl diphosphate → Isopentenyl diphosphate | cytoplasm | - | PAS_chr1-4_0429 | -
MEVK3_no_1_fwd: mevalonate kinase (gtp) | GTP + (R)-Mevalonate → H+ + GDP + (R)-5-Phosphomevalonate | cytoplasm | - | PAS_chr1-3_0187 | -
HMGCOAR_no_1_fwd: Hydroxymethylglutaryl CoA reductase | 2 NADP + CoA + (R)-Mevalonate → 2 H+ + 2 NADPH + Hydroxymethylglutaryl-CoA | cytoplasm | - | PAS_chr2-2_0230 | -
HMGCOAS_no_1_fwd: Hydroxymethylglutaryl CoA synthase | H+ + CoA + Hydroxymethylglutaryl-CoA → H2O + Acetyl-CoA + Acetoacetyl-CoA | cytoplasm | - | PAS_chr2-1_0191 | -
MEVK1_no_1_fwd: mevalonate kinase (atp) | ATP + (R)-Mevalonate → H+ + ADP + (R)-5-Phosphomevalonate | cytoplasm | - | PAS_chr1-3_0187 | -
SSALy_no_1_fwd: succinate-semialdehyde dehydrogenase (NADP) | H2O + NADP + Succinate semialdehyde → 2 H+ + NADPH + Succinate | cytoplasm | - | PAS_chr1-3_0024 | -
P5CRm_no_1_fwd: pyrroline-5-carboxylate reductase (m) | 2 H+ + NADH + 1-Pyrroline-5-carboxylate → NAD+ + L-Proline | cytoplasm | - | PAS_chr4_0398 | -
G5SD_no_1_fwd: glutamate-5-semialdehyde dehydrogenase | H+ + NADPH + L-Glutamate 5-phosphate → Phosphate + NADP + L-Glutamate 5-semialdehyde | cytoplasm | - | PAS_chr4_0665 | -
PRAIS_no_2_fwd: phosphoribosylaminoimidazole synthase | ATP + 2-(Formamido)-N1-(5-phospho-D-ribosyl)acetamidine → Phosphate + ADP + 5-amino-1-(5-phospho-D-ribosyl)imidazole | cytoplasm | - | PAS_chr3_0770 | -
INDPYRD_no_1_fwd: Indole-3-pyruvate decarboxylase | H+ + Indolepyruvate → CO2 + Indole-3-acetaldehyde | cytoplasm | - | PAS_chr3_0188 | -
ALDD20y_no_1_fwd: aldehyde dehydrogenase (indole-3-acetaldehyde, NADP) | H2O + NADP + Indole-3-acetaldehyde → 2 H+ + NADPH + Indole-3-acetate | cytoplasm | - | PAS_chr2-1_0506 | -
ALDD20y_no_2_fwd: aldehyde dehydrogenase (indole-3-acetaldehyde, NADP) | H2O + NADP + Indole-3-acetaldehyde → 2 H+ + NADPH + Indole-3-acetate | cytoplasm | - | PAS_chr3_0987 | -
ALDD20y_no_3_fwd: aldehyde dehydrogenase (indole-3-acetaldehyde, NADP) | H2O + NADP + Indole-3-acetaldehyde → 2 H+ + NADPH + Indole-3-acetate | cytoplasm | - | PAS_chr4_0043 | -
ALDD20y_no_4_fwd: aldehyde dehydrogenase (indole-3-acetaldehyde, NADP) | H2O + NADP + Indole-3-acetaldehyde → 2 H+ + NADPH + Indole-3-acetate | cytoplasm | - | PAS_chr4_0470 | -
INDPYRD_no_1_rvs: Indole-3-pyruvate decarboxylase | CO2 + Indole-3-acetaldehyde → H+ + Indolepyruvate | cytoplasm | - | PAS_chr3_0188 | -
INDPYRD_no_2_fwd: Indole-3-pyruvate decarboxylase | H+ + Indolepyruvate → CO2 + Indole-3-acetaldehyde | cytoplasm | - | PAS_chr3_0095 | -
INDPYRD_no_2_rvs: Indole-3-pyruvate decarboxylase | CO2 + Indole-3-acetaldehyde → H+ + Indolepyruvate | cytoplasm | - | PAS_chr3_0095 | -
ALCD26xi_no_1_fwd: aldehyde dehydrogenase (tryptophol, NAD) | H+ + NADH + Indole-3-acetaldehyde → NAD+ + Indole-3-ethanol | cytoplasm | - | PAS_chr2-1_0472 | -
ALCD26xi_no_2_fwd: aldehyde dehydrogenase (tryptophol, NAD) | H+ + NADH + Indole-3-acetaldehyde → NAD+ + Indole-3-ethanol | cytoplasm | - | PAS_chr3_1028 | -
4HTHRS_no_1_fwd: 4-Hydroxy-L-threonine synthase | H2O + O-Phospho-4-hydroxy-L-threonine → Phosphate + 4-Hydroxy-L-threonine | cytoplasm | - | PAS_chr2-1_0269 | -
COAHLm: acyl carrier Protein synthase, mitochondrial | H2O + CoA → 2 H+ + Pantetheine 4'-phosphate + Adenosine 3',5'-bisphosphate | mitochondrion | - | - | -
23CAMPH: Cyclic phosphodiesterase | H2O + 2',3'-Cyclic AMP → H+ + AMP 2'-phosphate | cytoplasm | - | - | -
PECTH: Pectin hydrolase | H2O + Pectin → D-Galacturonate | extracellular | - | - | -
ALADO: D-alanine oxidase | H2O + Oxygen + D-Alanine → Ammonium + Pyruvate + H2O2 | cytoplasm | - | - | -
GLNTRSm: Glutaminyl-tRNA synthetase | ATP + L-Glutamine + tRNA(Gln) → Diphosphate + AMP + L-Glutaminyl-tRNA(Gln) | mitochondrion | - | - | -
MICITDm: 2-methylisocitrate dehydratase | methylisocitrate ⇌ H2O + (Z)-But-2-ene-1,2,3-tricarboxylate | mitochondrion | - | - | -
NADDPm: NAD diphosphatase | H2O + NAD+ → 2 H+ + AMP + Nicotinamide D-ribonucleotide | mitochondrion | - | - | -
NMNATm_no_1_fwd: nicotinamide-nucleotide adenylyltransferase, mitochondrial | H+ + ATP + Nicotinamide D-ribonucleotide → Diphosphate + NAD+ | mitochondrion | - | PAS_chr1-4_0181 | -
NICRNSm: NICRNS | ATP + Nicotinate D-ribonucleoside → H+ + ADP + Nicotinate D-ribonucleotide | mitochondrion | - | - | -
NNATm_no_1_fwd: nicotinate-nucleotide adenylyltransferase, mitochondrial | H+ + ATP + Nicotinate D-ribonucleotide → Diphosphate + Deamino-NAD+ | mitochondrion | - | PAS_chr1-4_0181 | -
NADS2m: NAD synthase (glutamine-hydrolysing) | H2O + ATP + Deamino-NAD+ + L-Glutamine → Diphosphate + H+ + NAD+ + AMP + L-Glutamate | mitochondrion | - | - | -
ALATA_Lm_no_1_rvs: L-alanine transaminase, mitochondrial | Pyruvate + L-Glutamate → 2-Oxoglutarate + L-Alanine | mitochondrion | - | PAS_chr3_0482 | -
AKGDam_no_1_fwd: oxoglutarate dehydrogenase (lipoamide) | H+ + 2-Oxoglutarate + Lipoamide → CO2 + S-Succinyldihydrolipoamide | mitochondrion | - | PAS_chr2-1_0089 | -
AKGDam_no_1_rvs: oxoglutarate dehydrogenase (lipoamide) | CO2 + S-Succinyldihydrolipoamide → H+ + 2-Oxoglutarate + Lipoamide | mitochondrion | - | PAS_chr2-1_0089 | -
AKGDam_no_2_fwd: oxoglutarate dehydrogenase (lipoamide) | H+ + 2-Oxoglutarate + Lipoamide → CO2 + S-Succinyldihydrolipoamide | mitochondrion | - | PAS_chr2-2_0048 | -
AKGDam_no_2_rvs: oxoglutarate dehydrogenase (lipoamide) | CO2 + S-Succinyldihydrolipoamide → H+ + 2-Oxoglutarate + Lipoamide | mitochondrion | - | PAS_chr2-2_0048 | -
AKGDam_no_3_fwd: oxoglutarate dehydrogenase (lipoamide) | H+ + 2-Oxoglutarate + Lipoamide → CO2 + S-Succinyldihydrolipoamide | mitochondrion | - | PAS_chr1-3_0094 | -
AKGDam_no_3_rvs: oxoglutarate dehydrogenase (lipoamide) | CO2 + S-Succinyldihydrolipoamide → H+ + 2-Oxoglutarate + Lipoamide | mitochondrion | - | PAS_chr1-3_0094 | -
ALATA_Lm_no_1_fwd: L-alanine transaminase, mitochondrial | 2-Oxoglutarate + L-Alanine → Pyruvate + L-Glutamate | mitochondrion | - | PAS_chr3_0482 | -
ILETAm_no_1_rvs: isoleucine transaminase, mitochondrial | L-Glutamate + (S)-3-Methyl-2-oxopentanoate → 2-Oxoglutarate + L-Isoleucine | mitochondrion | - | PAS_chr4_0248 | -
EHGLATm_no_1_fwd: L-erythro-4-Hydroxyglutamate:2-oxoglutarate aminotransferase, mitochondrial | 2-Oxoglutarate + L-erythro-4-Hydroxyglutamate → L-Glutamate + 4-Hydroxy-2-oxoglutarate | mitochondrion | - | PAS_chr1-1_0200 | -
LEUTAm_no_1_rvs: leucine transaminase, mitochondrial | L-Glutamate + 4-Methyl-2-oxopentanoate → 2-Oxoglutarate + L-Leucine | mitochondrion | - | PAS_chr4_0248 | -
ILETAm_no_1_fwd: isoleucine transaminase, mitochondrial | 2-Oxoglutarate + L-Isoleucine → L-Glutamate + (S)-3-Methyl-2-oxopentanoate | mitochondrion | - | PAS_chr4_0248 | -
3MOPDH1: 3-methyl-2-oxobutanoate dehydrogenase | 3 H+ + Thiamine diphosphate + (S)-3-Methyl-2-oxopentanoate → CO2 + 2-Methyl-1-hydroxybutyl-ThPP | mitochondrion | - | - | -
3MOPDH2: 3-methyl-2-oxobutanoate dehydrogenase (2-methylpropanoyl-transferring) | Lipoamide + 2-Methyl-1-hydroxybutyl-ThPP → 2 H+ + Thiamine diphosphate + [Dihydrolipoyllysine-residue (2-methylpropanoyl)transferase] S-(2-methylbutanoyl)dihydrolipoyllysine | mitochondrion | - | - | -
3MOPDH3: (S)-2-methylbutanoyl-CoA:enzyme N6-(dihydrolipoyl)lysine S-(2-methylbutanoyl)transferase | CoA + [Dihydrolipoyllysine-residue (2-methylpropanoyl)transferase] S-(2-methylbutanoyl)dihydrolipoyllysine → Dihydrolipoamide + (S)-2-Methylbutanoyl-CoA | mitochondrion | - | - | -
ACOAD10NADm: (S)-2-methylbutanoyl-CoA:acceptor 2,3-oxidoreductase | NAD+ + (S)-2-Methylbutanoyl-CoA → H+ + NADH + 2-Methylbut-2-enoyl-CoA | mitochondrion | - | - | -
GCC2cm_no_1_fwd: glycine-cleavage complex (lipoamide), mitochondrial | NAD+ + Dihydrolipoamide → H+ + NADH + Lipoamide | mitochondrion | - | PAS_FragB_0053 | -
3M2OBLOXRD2: 3-Methyl-2-oxobutanoate:lipoamide oxidoreductase(decarboxylating and acceptor-2-methylpropanoylating) | Lipoamide + 2-Methyl-1-hydroxypropyl-ThPP → H+ + Thiamine diphosphate + [Dihydrolipoyllysine-residue (2-methylpropanoyl)transferase] S-(2-methylpropanoyl)dihydrolipoyllysine | mitochondrion | - | - | -
3M2OBLOXRD3: 3-Methyl-2-oxobutanoate:lipoamide oxidoreductase(decarboxylating and acceptor-2-methylpropanoylating) | CoA + [Dihydrolipoyllysine-residue (2-methylpropanoyl)transferase] S-(2-methylpropanoyl)dihydrolipoyllysine → Dihydrolipoamide + 2-Methylpropanoyl-CoA | mitochondrion | - | - | -
GCC2cm_no_2_fwd: glycine-cleavage complex (lipoamide), mitochondrial | NAD+ + Dihydrolipoamide → H+ + NADH + Lipoamide | mitochondrion | - | PAS_chr2-2_0048 | -
4MOPDH2: 3-methyl-2-oxobutanoate dehydrogenase | Lipoamide + 3-Methyl-1-hydroxybutyl-ThPP → 2 H+ + Thiamine diphosphate + [Dihydrolipoyllysine-residue (2-methylpropanoyl)transferase] S-(3-methylbutanoyl)dihydrolipoyllysine | mitochondrion | - | - | -
4MOPDH3: 3-methylbutanoyl-CoA:enzyme N6-(dihydrolipoyl)lysine S-(3-methylbutanoyl)transferase | CoA + [Dihydrolipoyllysine-residue (2-methylpropanoyl)transferase] S-(3-methylbutanoyl)dihydrolipoyllysine → Dihydrolipoamide + 3-Methylbutanoyl-CoA | mitochondrion | - | - | -
GCC2cm_no_3_fwd: glycine-cleavage complex (lipoamide), mitochondrial | NAD+ + Dihydrolipoamide → H+ + NADH + Lipoamide | mitochondrion | - | PAS_chr2-2_0492 | -
GCC2am_no_1_fwd: glycine-cleavage complex (lipoamide), mitochondrial | H+ + Glycine + Lipoamide → CO2 + S-aminomethyldihydrolipoamide | mitochondrion | - | PAS_FragB_0053 | -
GCC2am_no_1_rvs: glycine-cleavage complex (lipoamide), mitochondrial | CO2 + S-aminomethyldihydrolipoamide → H+ + Glycine + Lipoamide | mitochondrion | - | PAS_FragB_0053 | -
GCC2am_no_2_fwd: glycine-cleavage complex (lipoamide), mitochondrial | H+ + Glycine + Lipoamide → CO2 + S-aminomethyldihydrolipoamide | mitochondrion | - | PAS_chr2-2_0048 | -
GCC2am_no_2_rvs: glycine-cleavage complex (lipoamide), mitochondrial | CO2 + S-aminomethyldihydrolipoamide → H+ + Glycine + Lipoamide | mitochondrion | - | PAS_chr2-2_0048 | -
GCC2am_no_3_fwd: glycine-cleavage complex (lipoamide), mitochondrial | H+ + Glycine + Lipoamide → CO2 + S-aminomethyldihydrolipoamide | mitochondrion | - | PAS_chr2-2_0492 | -
GCC2am_no_3_rvs: glycine-cleavage complex (lipoamide), mitochondrial | CO2 + S-aminomethyldihydrolipoamide → H+ + Glycine + Lipoamide | mitochondrion | - | PAS_chr2-2_0492 | -
GCC2am_no_4_fwd: glycine-cleavage complex (lipoamide), mitochondrial | H+ + Glycine + Lipoamide → CO2 + S-aminomethyldihydrolipoamide | mitochondrion | - | PAS_FragB_0009 | -
GCC2am_no_4_rvs: glycine-cleavage complex (lipoamide), mitochondrial | CO2 + S-aminomethyldihydrolipoamide → H+ + Glycine + Lipoamide | mitochondrion | - | PAS_FragB_0009 | -
GLYCLm_no_1_fwd: glycine cleavage system, mitochondrial | NAD+ + Glycine + Tetrahydrofolate → CO2 + NADH + 5,10-Methylenetetrahydrofolate + Ammonium | mitochondrion | - | PAS_FragB_0053 | -
GHMT2rm_no_1_rvs: glycine hydroxymethyltransferase, reversible, mitochondrial | H2O + Glycine + 5,10-Methylenetetrahydrofolate → Tetrahydrofolate + L-Serine | mitochondrion | - | PAS_chr4_0587 | -
PSERSm_PP_no_1_fwd: phosphatidylserine synthase, yeast-specific, mitochondrial | L-Serine + CDP-diacylglycerol → H+ + CMP + phosphatidylserine, yeast-specific | mitochondrion | - | PAS_chr1-1_0420 | -
PSERDm_PP_no_1_fwd: phosphatidylserine decarboxylase, yeast-specific, mitochondrial | H+ + phosphatidylserine, yeast-specific → CO2 + phosphatidylethanolamine, yeast-specific | mitochondrion | - | PAS_chr1-4_0019 | -
SERTRSm_no_1_fwd: Seryl-tRNA synthetase | ATP + L-Serine + tRNA(Ser) → Diphosphate + AMP + L-Seryl-tRNA(Ser) | mitochondrion | - | PAS_chr1-4_0104 | -
SERSECTRS_no_1_fwd: L-serine:tRNASec ligase (AMP-forming) | ATP + L-Serine + tRNA(Sec) → Diphosphate + AMP + L-Seryl-tRNA(Sec) | mitochondrion | - | PAS_chr1-4_0104 | -
GHMT2rm_no_1_fwd: glycine hydroxymethyltransferase, reversible, mitochondrial | Tetrahydrofolate + L-Serine → H2O + Glycine + 5,10-Methylenetetrahydrofolate | mitochondrion | - | PAS_chr4_0587 | -
GLYCLm_no_2_fwd: glycine cleavage system, mitochondrial | NAD+ + Glycine + Tetrahydrofolate → CO2 + NADH + 5,10-Methylenetetrahydrofolate + Ammonium | mitochondrion | - | PAS_chr2-2_0048 | -
MTHFDm_no_1_fwd: methylenetetrahydrofolate dehydrogenase (NADP), mitochondrial | NADP + 5,10-Methylenetetrahydrofolate → NADPH + 5,10-Methenyltetrahydrofolate | mitochondrion | - | PAS_chr1-4_0632 | -
MTHFCm_no_1_fwd: methenyltetrahydrifikate cyclohydrolase, mitochondrial | H2O + 5,10-Methenyltetrahydrofolate → H+ + 10-Formyltetrahydrofolate | mitochondrion | - | PAS_chr1-4_0632 | -
FTHFDHm: formyltetrahydrofolate dehydrogenase | H2O + NADP + 10-Formyltetrahydrofolate → H+ + CO2 + NADPH + Tetrahydrofolate | mitochondrion | - | - | -
GLYCLm_no_3_fwd: glycine cleavage system, mitochondrial | NAD+ + Glycine + Tetrahydrofolate → CO2 + NADH + 5,10-Methylenetetrahydrofolate + Ammonium | mitochondrion | - | PAS_chr2-2_0492 | -
GLYCLm_no_4_fwd: glycine cleavage system, mitochondrial | NAD+ + Glycine + Tetrahydrofolate → CO2 + NADH + 5,10-Methylenetetrahydrofolate + Ammonium | mitochondrion | - | PAS_FragB_0009 | -
FTHFLmi_no_1_fwd: formate-tetrahydrofolate ligase, mitochondrial irreversible | ATP + Tetrahydrofolate + Formate → Phosphate + ADP + 10-Formyltetrahydrofolate | mitochondrion | - | PAS_chr1-4_0632 | -
MTHFCm_no_1_rvs: methenyltetrahydrifikate cyclohydrolase, mitochondrial | H+ + 10-Formyltetrahydrofolate → H2O + 5,10-Methenyltetrahydrofolate | mitochondrion | - | PAS_chr1-4_0632 | -
MTHFDm_no_1_rvs: methylenetetrahydrofolate dehydrogenase (NADP), mitochondrial | NADPH + 5,10-Methenyltetrahydrofolate → NADP + 5,10-Methylenetetrahydrofolate | mitochondrion | - | PAS_chr1-4_0632 | -
THFATm_no_1_fwd: tetrahydrofolate aminomethyltransferase, mitochondrial | H2O + 5,10-Methenyltetrahydrofolate → H+ + 5-Formyltetrahydrofolate | mitochondrion | - | PAS_FragB_0053 | -
FTHFCLm_no_1_fwd: 5-formethyltetrahydrofolate cyclo-ligase, mitochondrial | ATP + 5-Formyltetrahydrofolate → Phosphate + ADP + 5,10-Methenyltetrahydrofolate | mitochondrion | - | PAS_chr4_0247 | -
THFATm_no_2_fwd: tetrahydrofolate aminomethyltransferase, mitochondrial | H2O + 5,10-Methenyltetrahydrofolate → H+ + 5-Formyltetrahydrofolate | mitochondrion | - | PAS_chr2-2_0492 | -
THFATm_no_3_fwd: tetrahydrofolate aminomethyltransferase, mitochondrial | H2O + 5,10-Methenyltetrahydrofolate → H+ + 5-Formyltetrahydrofolate | mitochondrion | - | PAS_FragB_0009 | -
THFATm_no_4_fwd: tetrahydrofolate aminomethyltransferase, mitochondrial | H2O + 5,10-Methenyltetrahydrofolate → H+ + 5-Formyltetrahydrofolate | mitochondrion | - | PAS_chr1-4_0593 and PAS_chr2-2_0294 | -
FMETTRSm_no_1_fwd: Methionyl-tRNA formyltransferase, mitochondrial | 10-Formyltetrahydrofolate + L-Methionyl-tRNA (Met) → H+ + Tetrahydrofolate + N-Formylmethionyl-tRNA | mitochondrion | - | PAS_chr1-1_0212 | -
GCC2bim_no_1_fwd: glycine-cleavage system (lipoamide) irreversible, mitochondrial | Tetrahydrofolate + S-aminomethyldihydrolipoamide → 5,10-Methylenetetrahydrofolate + Ammonium + Dihydrolipoamide | mitochondrion | - | PAS_FragB_0053 | -
GCC2cm_no_4_fwd: glycine-cleavage complex (lipoamide), mitochondrial | NAD+ + Dihydrolipoamide → H+ + NADH + Lipoamide | mitochondrion | - | PAS_FragB_0009 | -
GCC2cm_no_1_rvs: glycine-cleavage complex (lipoamide), mitochondrial | H+ + NADH + Lipoamide → NAD+ + Dihydrolipoamide | mitochondrion | - | PAS_FragB_0053 | -
PDHcm_no_1_fwd: pyruvate dehydrogenase (dihydrolipoamide dehydrogenase) | NAD+ + Dihydrolipoamide → H+ + NADH + Lipoamide | mitochondrion | - | PAS_chr2-1_0089 | -
GCC2cm_no_2_rvs: glycine-cleavage complex (lipoamide), mitochondrial | H+ + NADH + Lipoamide → NAD+ + Dihydrolipoamide | mitochondrion | - | PAS_chr2-2_0048 | -
PDHcm_no_2_fwd: pyruvate dehydrogenase (dihydrolipoamide dehydrogenase) | NAD+ + Dihydrolipoamide → H+ + NADH + Lipoamide | mitochondrion | - | PAS_chr2-2_0048 | -
GCC2cm_no_3_rvs: glycine-cleavage complex (lipoamide), mitochondrial | H+ + NADH + Lipoamide → NAD+ + Dihydrolipoamide | mitochondrion | - | PAS_chr2-2_0492 | -
PDHcm_no_3_fwd: pyruvate dehydrogenase (dihydrolipoamide dehydrogenase) | NAD+ + Dihydrolipoamide → H+ + NADH + Lipoamide | mitochondrion | - | PAS_chr1-3_0094 | -
GCC2cm_no_4_rvs: glycine-cleavage complex (lipoamide), mitochondrial | H+ + NADH + Lipoamide → NAD+ + Dihydrolipoamide | mitochondrion | - | PAS_FragB_0009 | -
PDHa2_no_1_fwd: pyruvate dehydrogenase (lipoamide) | 2-(alpha-Hydroxyethyl)thiamine diphosphate + Lipoamide → H+ + Thiamine diphosphate + [Dihydrolipoyllysine-residue acetyltransferase] S-acetyldihydrolipoyllysine | mitochondrion | - | PAS_chr1-1_0050 and PAS_chr1-1_0202 and PAS_chr1-4_0593 and PAS_chr2-2_0294 and PAS_chr1-4_0254 | -
PDHbrm_no_1_fwd: pyruvate dehydrogenase (dihydrolipoamide) reversible | H+ + CoA + [Dihydrolipoyllysine-residue acetyltransferase] S-acetyldihydrolipoyllysine → Acetyl-CoA + Dihydrolipoamide | mitochondrion | - | PAS_chr1-1_0050 and PAS_chr1-1_0202 and PAS_chr1-4_0593 and PAS_chr2-2_0294 and PAS_chr1-4_0254 | -
ACACT1m_no_1_fwd: acetyl-CoA C-acetyltransferase, mitochondrial | 2 Acetyl-CoA → CoA + Acetoacetyl-CoA | mitochondrion | - | PAS_chr1-4_0304 | -
HMGCOASm_no_1_rvs: Hydroxymethylglutaryl CoA synthase, mitochondrial | H2O + Acetyl-CoA + Acetoacetyl-CoA → H+ + CoA + Hydroxymethylglutaryl-CoA | mitochondrion | - | PAS_chr2-1_0191 | -
HMGCOASm_no_1_fwd: Hydroxymethylglutaryl CoA synthase, mitochondrial | H+ + CoA + Hydroxymethylglutaryl-CoA → H2O + Acetyl-CoA + Acetoacetyl-CoA | mitochondrion | - | PAS_chr2-1_0191 | -
IPPSm_no_1_fwd: 2-isopropylmalate synthase, mitochondrial | H2O + Acetyl-CoA + 3-Methyl-2-oxobutanoate → H+ + CoA + 3-Carboxy-3-hydroxy-4-methylpentanoate | mitochondrion | - | PAS_chr2-1_0415 | -
ACOAHim_no_1_fwd: acetyl-CoA hydrolase, mitochondrial (irreversible) | H2O + Acetyl-CoA → H+ + CoA + Acetate | mitochondrion | - | PAS_chr3_0253 | -
ACSm_no_1_fwd: acetyl-CoA synthetase | ATP + CoA + Acetate → Diphosphate + AMP + Acetyl-CoA | mitochondrion | - | PAS_chr2-1_0767 | -
HSERTAm_no_1_fwd: homoserine O-trans-acetylase | Acetyl-CoA + L-Homoserine → CoA + O-Acetyl-L-homoserine | mitochondrion | - | PAS_chr2-1_0383 | -
HSERTAm_no_1_rvs: homoserine O-trans-acetylase | CoA + O-Acetyl-L-homoserine → Acetyl-CoA + L-Homoserine | mitochondrion | - | PAS_chr2-1_0383 | -
ACGSm_no_1_fwd: N-acteylglutamate synthase, mitochondrial | Acetyl-CoA + L-Glutamate → H+ + CoA + N-Acetyl-L-glutamate | mitochondrion | - | PAS_chr1-4_0215 | -
ACGKm_no_1_fwd: acetylglutamate kinase, mitochondrial | ATP + N-Acetyl-L-glutamate → ADP + N-Acetyl-L-glutamyl 5-phosphate | mitochondrion | - | PAS_chr2-1_0168 | -
AGPRim_no_1_fwd: N-acetyl-g-glutamyl-phosphate reductase, irreversible, mitochondrial | H+ + NADPH + N-Acetyl-L-glutamyl 5-phosphate → Phosphate + NADP + N-Acetyl-L-glutamate 5-semialdehyde | mitochondrion | - | PAS_chr2-1_0168 | -
ACOTAim_no_1_fwd: acteylornithine transaminase, irreversible, mitochondrial | L-Glutamate + N-Acetyl-L-glutamate 5-semialdehyde → 2-Oxoglutarate + N-Acetylornithine | mitochondrion | - | PAS_chr4_0645 | -
ORNTACim_no_1_fwd: ornithine transacetylase, irreversible, mitochondrial | L-Glutamate + N-Acetylornithine → N-Acetyl-L-glutamate + Ornithine | mitochondrion | - | PAS_chr3_0176 | -
LEUTAm_no_1_fwd: leucine transaminase, mitochondrial | 2-Oxoglutarate + L-Leucine → L-Glutamate + 4-Methyl-2-oxopentanoate | mitochondrion | - | PAS_chr4_0248 | -
4MOPDH1: 3-methyl-2-oxobutanoate dehydrogenase | 3 H+ + Thiamine diphosphate + 4-Methyl-2-oxopentanoate → CO2 + 3-Methyl-1-hydroxybutyl-ThPP | mitochondrion | - | - | -
TYRTAim_no_1_fwd: tyrosine transaminase, irreversible (mitochondrial) | L-Glutamate + 3-(4-Hydroxyphenyl)pyruvate → 2-Oxoglutarate + L-Tyrosine | mitochondrion | - | PAS_chr1-1_0200 | -
VALTAim_no_1_fwd: valine transaminase, mitochondiral | 2-Oxoglutarate + L-Valine → L-Glutamate + 3-Methyl-2-oxobutanoate | mitochondrion | - | PAS_chr4_0248 | -
3M2OBLOXRD1: 3-Methyl-2-oxobutanoate:lipoamide oxidoreductase(decarboxylating and acceptor-2-methylpropanoylating) | 2 H+ + Thiamine diphosphate + 3-Methyl-2-oxobutanoate → CO2 + 2-Methyl-1-hydroxypropyl-ThPP | mitochondrion | - | - | -
PUTA3_no_1_rvs: puta3 | 2 H+ + NADH + L-Glutamate → H2O + NAD+ + L-Glutamate 5-semialdehyde | mitochondrion | - | PAS_chr2-1_0853 | -
G5SADsm: L-glutamate 5-semialdehyde dehydratase (spontaneous) | L-Glutamate 5-semialdehyde ⇌ H2O + H+ + 1-Pyrroline-5-carboxylate | mitochondrion | - | - | -
P5CDm_no_1_fwd: 1-pyrroline-5-carboxylate dehydrogenase, mitochondrial | 2 H2O + NAD+ + 1-Pyrroline-5-carboxylate → H+ + NADH + L-Glutamate | mitochondrion | - | PAS_chr2-2_0496 | -
PUTA3_no_2_rvs: puta3 | 2 H+ + NADH + L-Glutamate → H2O + NAD+ + L-Glutamate 5-semialdehyde | mitochondrion | - | PAS_chr4_0254 | -
PYR5CDm_no_1_fwd: D1-pyrroline-5-carboxylate dehydrogenase, mitochondrial | H2O + NADP + L-Glutamate 5-semialdehyde → 2 H+ + NADPH + L-Glutamate | mitochondrion | - | PAS_chr2-2_0496 | -
ACGSm_no_2_fwd: N-acteylglutamate synthase, mitochondrial | Acetyl-CoA + L-Glutamate → H+ + CoA + N-Acetyl-L-glutamate | mitochondrion | - | PAS_chr3_0176 | -
ASPTAm_no_1_rvs: aspartate transaminase | L-Glutamate + Oxaloacetate → 2-Oxoglutarate + L-Aspartate | mitochondrion | - | PAS_chr1-1_0200 | -
AKGDH1_no_1_fwd: 2-Oxogluterate dehydrogenase | 5 H+ + Thiamine diphosphate + 2-Oxoglutarate → CO2 + 3-Carboxy-1-hydroxypropyl-ThPP | mitochondrion | - | PAS_chr2-1_0089 | -
AKGDH2_no_1_fwd: 2-Oxogluterate dehydrogenase | 3-Carboxy-1-hydroxypropyl-ThPP + Lipoamide → 4 H+ + Thiamine diphosphate + S-Succinyldihydrolipoamide | mitochondrion | - | PAS_chr2-1_0089 | -
AKGDbm_no_1_fwd: oxoglutarate dehydrogenase (dihydrolipoamide S-succinyltransferase) | CoA + S-Succinyldihydrolipoamide → Succinyl-CoA + Dihydrolipoamide | mitochondrion | - | PAS_chr2-1_0089 | -
ALASm_no_1_fwd: 5-aminolevulinate synthase | H+ + Succinyl-CoA + Glycine → CO2 + CoA + 5-Aminolevulinate | mitochondrion | - | PAS_chr2-1_0716 | -
SUCOASm_no_1_rvs: Succinate--CoA ligase (ADP-forming) | Phosphate + ADP + Succinyl-CoA → ATP + CoA + Succinate | mitochondrion | - | PAS_chr2-2_0407 and PAS_chr3_0831 | -
SUCD2_u6m_no_1_fwd: succinate dehydrogenase (ubiquinone-6), mitochondrial | Ubiquinone-6 + Succinate → Ubiquinol-6 + Fumarate | mitochondrion | - | PAS_chr2-2_0283 and PAS_chr3_1111 and PAS_chr1-4_0487 and PAS_chr4_0733 | -
SUCD2_u6m_no_1_rvs: succinate dehydrogenase (ubiquinone-6), mitochondrial | Ubiquinol-6 + Fumarate → Ubiquinone-6 + Succinate | mitochondrion | - | PAS_chr2-2_0283 and PAS_chr3_1111 and PAS_chr1-4_0487 and PAS_chr4_0733 | -
SUCD1m_no_1_fwd: succinate dehydrogenase | Succinate + FAD → Fumarate + FADH2 | mitochondrion | - | PAS_chr3_0225 | -
FUMm_no_1_fwd: fumarase, mitochondrial | H2O + Fumarate → L-Malate | mitochondrion | - | PAS_chr3_0647 | -
ME2m_no_1_fwd: malic enzyme (NADP), mitochondrial | NADP + L-Malate → Pyruvate + CO2 + NADPH | mitochondrion | - | PAS_chr3_0181 | -
PDHa1_no_1_fwd: pyruvate dehydrogenase (lipoamide) | H+ + Thiamine diphosphate + Pyruvate → CO2 + 2-(alpha-Hydroxyethyl)thiamine diphosphate | mitochondrion | - | PAS_chr1-1_0050 and PAS_chr1-1_0202 and PAS_chr1-4_0593 and PAS_chr2-2_0294 and PAS_chr1-4_0254 | -
PTPPALDHT_no_1_fwd: 2-Acetolactate pyruvate-lyase (carboxylating) | Pyruvate + 2-(alpha-Hydroxyethyl)thiamine diphosphate → Thiamine diphosphate + (S)-2-Acetolactate | mitochondrion | - | PAS_chr2-1_0864 | -
KARA1im_no_1_fwd: acetohydroxy acid isomeroreductase, mitochondrial | H+ + NADPH + (S)-2-Acetolactate → NADP + 2,3-Dihydroxy-3-methylbutanoate | mitochondrion | - | PAS_chr1-1_0432 | -
DHAD1_no_1_fwd: dihydroxy-acid dehydratase (2,3-dihydroxy-3-methylbutanoate) | 2,3-Dihydroxy-3-methylbutanoate → H2O + 3-Methyl-2-oxobutanoate | mitochondrion | - | PAS_chr1-4_0458 | -
DHAD1m_no_1_fwd: dihydroxy-acid dehydratase (2,3-dihydroxy-3-methylbutanoate), mitochondrial | 2,3-Dihydroxy-3-methylbutanoate → H2O + 3-Methyl-2-oxobutanoate | mitochondrion | - | PAS_chr1-4_0458 | -
PTPPALDHT_no_2_fwd: 2-Acetolactate pyruvate-lyase (carboxylating) | Pyruvate + 2-(alpha-Hydroxyethyl)thiamine diphosphate → Thiamine diphosphate + (S)-2-Acetolactate | mitochondrion | - | PAS_chr4_0228 | -
ALACPYRL_no_1_fwd: (S)-2-Aceto-2-hydroxybutanoate pyruvate-lyase (carboxylating) | 2-(alpha-Hydroxyethyl)thiamine diphosphate + 2-Oxobutanoate → Thiamine diphosphate + (S)-2-Aceto-2-hydroxybutanoate | mitochondrion | - | PAS_chr2-1_0864 | -
3H3M2OPS_no_1_fwd: (R)-2,3-Dihydroxy-3-methylpentanoate:NADP+ oxidoreductase | (S)-2-Aceto-2-hydroxybutanoate → (R)-3-Hydroxy-3-methyl-2-oxopentanoate | mitochondrion | - | PAS_chr1-1_0432 | -
3H3M2OPR_no_1_fwd: (R)-2,3-Dihydroxy-3-methylpentanoate:NADP+ oxidoreductase | H+ + NADPH + (R)-3-Hydroxy-3-methyl-2-oxopentanoate → NADP + (R)-2,3-Dihydroxy-3-methylpentanoate | mitochondrion | - | PAS_chr1-1_0432 | -
DHAD2m_no_1_fwd: dihydroxy-acid dehydratase (2,3-dihydroxy-3-methylpentanoate), mitochondrial | (R)-2,3-Dihydroxy-3-methylpentanoate → H2O + (S)-3-Methyl-2-oxopentanoate | mitochondrion | - | PAS_chr1-4_0458 | -
ALACPYRL_no_2_fwd: (S)-2-Aceto-2-hydroxybutanoate pyruvate-lyase (carboxylating) | 2-(alpha-Hydroxyethyl)thiamine diphosphate + 2-Oxobutanoate → Thiamine diphosphate + (S)-2-Aceto-2-hydroxybutanoate | mitochondrion | - | PAS_chr4_0228 | -
ACLSm_no_1_fwd: acetolactate synthase, mitochondrial | H+ + 2 Pyruvate → CO2 + (S)-2-Acetolactate | mitochondrion | - | PAS_chr4_0228 and PAS_chr2-1_0864 | -
FUMm_no_1_rvs: fumarase, mitochondrial | L-Malate → H2O + Fumarate | mitochondrion | - | PAS_chr3_0647 | -
SUCD1m_no_1_rvs: succinate dehydrogenase | Fumarate + FADH2 → Succinate + FAD | mitochondrion | - | PAS_chr3_0225 | -
SUCOASm_no_1_fwd: Succinate--CoA ligase (ADP-forming) | ATP + CoA + Succinate → Phosphate + ADP + Succinyl-CoA | mitochondrion | - | PAS_chr2-2_0407 and PAS_chr3_0831 | -
MDHm_no_1_fwd: malate dehydrogenase, mitochondrial | NAD+ + L-Malate → H+ + NADH + Oxaloacetate | mitochondrion | - | PAS_chr2-1_0238 | -
CSm_no_1_fwd: citrate synthase | H2O + Acetyl-CoA + Oxaloacetate → H+ + CoA + Citrate | mitochondrion | - | PAS_chr1-1_0475 | -
ACONTm_no_1_fwd: Aconitate hydratase | Citrate → Isocitrate | mitochondrion | - | PAS_chr1-3_0104 | -
ICDHxm_no_1_fwd: Isocitrate dehydrogenase (NAD+) | NAD+ + Isocitrate → CO2 + NADH + 2-Oxoglutarate | mitochondrion | - | PAS_chr2-1_0120 and PAS_chr4_0580 | -
ASPTAm_no_1_fwd: aspartate transaminase | 2-Oxoglutarate + L-Aspartate → L-Glutamate + Oxaloacetate | mitochondrion | - | PAS_chr1-1_0200 | -
GLUTRSm_no_1_fwd: glutamyl-tRNA synthetase, mitochondrial | ATP + L-Glutamate + tRNA (Glu) → Diphosphate + AMP + L-Glutamyl-tRNA(Glu) | mitochondrion | - | PAS_chr1-1_0241 | -
MDHm_no_1_rvs: malate dehydrogenase, mitochondrial | H+ + NADH + Oxaloacetate → NAD+ + L-Malate | mitochondrion | - | PAS_chr2-1_0238 | -